AGORA2 Salmonella enterica subsp enterica serovar Agona str 33 A 05: Urea cycle
Organism: Salmonella enterica subsp enterica serovar Agona str 33 A 05
8 reactions and 20 genes.

1. N-acetylglutamate synthase, EC 2.3.1.1
   Acetyl-CoA + L-glutamate -> N-acetyl-L-glutamate(2-) + CoA + H+  (cytosol)
   Genes: 1265616.3.155_1.peg

2. Acetylornithine deacetylase, reversible, EC 3.5.1.14, 3.5.1.16
   N(2)-acetyl-L-ornithine + H2O <-> Acetate + Ornithine  (cytosol)
   Genes: 1265616.3.2466_10.peg or 1265616.3.2900.peg or 1265616.3.91.peg

3. Glycine Amidinotransferase, Cytosolic, EC 2.1.4.1
   L-arginine + Glycine <-> guanidinoacetic acid + Ornithine  (cytosol)
   Genes: SA33_RS21460 or SA33_RS26720 or SA33_RS25585 or WP_000130175.1

4. ornithine carbamoyltransferase, EC 2.1.3.3
   Carbamoyl phosphate + Ornithine <-> L-citrulline + H+ + phosphate  (cytosol)
   Genes: 1265616.3.4318_21.peg or 1265616.3.4324_21.peg

5. Ornithine Decarboxylase, EC 4.1.1.17
   H+ + Ornithine -> CO2 + Putrescine  (cytosol)
   Genes: (SA33_RS08050 or WP_000839737.1 or WP_001292402.1 or SA33_RS11170) or (WP_000132306.1 or WP_000056587.1 or SA33_RS20215 or SA33_RS07565)

6. Spermidine Synthase, EC 2.5.1.16
   S-Adenosylmethioninamine + Putrescine -> 5-Methylthioadenosine + H+ + Spermidine  (cytosol)
   Genes: SA33_RS24475

7. N-acetyl-g-glutamyl-phosphate reductase, EC 1.2.1.38
   2-acetamido-5-oxopentanoate + NADP+ + phosphate <-> N-acetyl-L-gamma-glutamyl phosphate(3-) + H+ + NADPH  (cytosol)
   Genes: 1265616.3.3246.peg

8. L-Glutamate 5-Semialdehyde Dehydratase (Spontaneous)
   L-Glutamate 5-semialdehyde -> 1-Pyrroline-5-carboxylate + H2O + H+  (cytosol)

Genes: 1265616.3.155_1.peg, 1265616.3.2466_10.peg, 1265616.3.2900.peg, 1265616.3.91.peg, 1265616.3.3246.peg, SA33_RS21460, SA33_RS26720, SA33_RS25585, WP_000130175.1, 1265616.3.4318_21.peg, 1265616.3.4324_21.peg, SA33_RS08050, WP_000839737.1, WP_001292402.1, SA33_RS11170, WP_000132306.1, WP_000056587.1, SA33_RS20215, SA33_RS07565, SA33_RS24475